modelSCE_HSA (edkerk/pcSecYeastSpecies): Reactions with no subsystem (part 97 of 132)
Organism: Saccharomyces cerevisiae S288C
21267 reactions and 874 genes.

18355. r_YER141W_peptide_translation
   1950 H2O + 975 ATP + 975 GTP + 36 Ala-tRNA(Ala) + 27 Arg-tRNA(Arg) + 16 Asn-tRNA(Asn) + 9 Asp-tRNA(Asp) + 3 Cys-tRNA(Cys) + 15 Gln-tRNA(Gln) + 22 Glu-tRNA(Glu) + 31 Gly-tRNA(Gly) + 10 His-tRNA(His) + 30 Ile-tRNA(Ile) + 61 Leu-tRNA(Leu) + 35 Lys-tRNA(Lys) + 17 Met-tRNA(Met) + 23 Phe-tRNA(Phe) + 22 Pro-tRNA(Pro) + 42 Ser-tRNA(Ser) + 30 Thr-tRNA(Thr) + 15 Trp-tRNA(Trp) + 10 Tyr-tRNA(Tyr) + 33 Val-tRNA(Val) → 1950 H+ + 1950 phosphate + 975 ADP + 975 GDP + 36 tRNA(Ala) + 27 tRNA(Arg) + 16 tRNA(Asn) + 9 tRNA(Asp) + 3 tRNA(Cys) + 15 tRNA(Gln) + 22 tRNA(Glu) + 31 tRNA(Gly) + 10 tRNA(His) + 30 tRNA(Ile) + 61 tRNA(Leu) + 35 tRNA(Lys) + 17 tRNA(Met) + 23 tRNA(Phe) + 22 tRNA(Pro) + 42 tRNA(Ser) + 30 tRNA(Thr) + 15 tRNA(Trp) + 10 tRNA(Tyr) + 33 tRNA(Val) + YER141W_peptide  (cytoplasm)

18356. r_YER152C_peptide_translation
   1778 H2O + 889 ATP + 889 GTP + 32 Ala-tRNA(Ala) + 24 Arg-tRNA(Arg) + 26 Asn-tRNA(Asn) + 22 Asp-tRNA(Asp) + 6 Cys-tRNA(Cys) + 13 Gln-tRNA(Gln) + 25 Glu-tRNA(Glu) + 31 Gly-tRNA(Gly) + 10 His-tRNA(His) + 34 Ile-tRNA(Ile) + 40 Leu-tRNA(Leu) + 19 Lys-tRNA(Lys) + 14 Met-tRNA(Met) + 20 Phe-tRNA(Phe) + 23 Pro-tRNA(Pro) + 34 Ser-tRNA(Ser) + 33 Thr-tRNA(Thr) + 3 Trp-tRNA(Trp) + 20 Tyr-tRNA(Tyr) + 15 Val-tRNA(Val) → 1778 H+ + 1778 phosphate + 889 ADP + 889 GDP + 32 tRNA(Ala) + 24 tRNA(Arg) + 26 tRNA(Asn) + 22 tRNA(Asp) + 6 tRNA(Cys) + 13 tRNA(Gln) + 25 tRNA(Glu) + 31 tRNA(Gly) + 10 tRNA(His) + 34 tRNA(Ile) + 40 tRNA(Leu) + 19 tRNA(Lys) + 14 tRNA(Met) + 20 tRNA(Phe) + 23 tRNA(Pro) + 34 tRNA(Ser) + 33 tRNA(Thr) + 3 tRNA(Trp) + 20 tRNA(Tyr) + 15 tRNA(Val) + YER152C_peptide  (cytoplasm)

18357. r_YER163C_peptide_translation
   934 H2O + 467 ATP + 467 GTP + 16 Ala-tRNA(Ala) + 14 Arg-tRNA(Arg) + 12 Asn-tRNA(Asn) + 9 Asp-tRNA(Asp) + 8 Gln-tRNA(Gln) + 21 Glu-tRNA(Glu) + 15 Gly-tRNA(Gly) + 11 His-tRNA(His) + 16 Ile-tRNA(Ile) + 20 Leu-tRNA(Leu) + 8 Lys-tRNA(Lys) + 4 Met-tRNA(Met) + 4 Phe-tRNA(Phe) + 14 Pro-tRNA(Pro) + 12 Ser-tRNA(Ser) + 16 Thr-tRNA(Thr) + 2 Trp-tRNA(Trp) + 14 Tyr-tRNA(Tyr) + 17 Val-tRNA(Val) → 934 H+ + 934 phosphate + 467 ADP + 467 GDP + 16 tRNA(Ala) + 14 tRNA(Arg) + 12 tRNA(Asn) + 9 tRNA(Asp) + 8 tRNA(Gln) + 21 tRNA(Glu) + 15 tRNA(Gly) + 11 tRNA(His) + 16 tRNA(Ile) + 20 tRNA(Leu) + 8 tRNA(Lys) + 4 tRNA(Met) + 4 tRNA(Phe) + 14 tRNA(Pro) + 12 tRNA(Ser) + 16 tRNA(Thr) + 2 tRNA(Trp) + 14 tRNA(Tyr) + 17 tRNA(Val) + YER163C_peptide  (cytoplasm)

18358. r_YER170W_peptide_translation
   906 H2O + 453 ATP + 453 GTP + 12 Ala-tRNA(Ala) + 13 Arg-tRNA(Arg) + 6 Asn-tRNA(Asn) + 14 Asp-tRNA(Asp) + 9 Gln-tRNA(Gln) + 14 Glu-tRNA(Glu) + 15 Gly-tRNA(Gly) + 3 His-tRNA(His) + 14 Ile-tRNA(Ile) + 34 Leu-tRNA(Leu) + 18 Lys-tRNA(Lys) + 3 Met-tRNA(Met) + 5 Phe-tRNA(Phe) + 13 Pro-tRNA(Pro) + 17 Ser-tRNA(Ser) + 17 Thr-tRNA(Thr) + 2 Trp-tRNA(Trp) + 8 Tyr-tRNA(Tyr) + 9 Val-tRNA(Val) → 906 H+ + 906 phosphate + 453 ADP + 453 GDP + 12 tRNA(Ala) + 13 tRNA(Arg) + 6 tRNA(Asn) + 14 tRNA(Asp) + 9 tRNA(Gln) + 14 tRNA(Glu) + 15 tRNA(Gly) + 3 tRNA(His) + 14 tRNA(Ile) + 34 tRNA(Leu) + 18 tRNA(Lys) + 3 tRNA(Met) + 5 tRNA(Phe) + 13 tRNA(Pro) + 17 tRNA(Ser) + 17 tRNA(Thr) + 2 tRNA(Trp) + 8 tRNA(Tyr) + 9 tRNA(Val) + YER170W_peptide  (cytoplasm)

18359. r_YER174C_peptide_translation
   982 H2O + 491 ATP + 491 GTP + 18 Ala-tRNA(Ala) + 8 Arg-tRNA(Arg) + 9 Asn-tRNA(Asn) + 16 Asp-tRNA(Asp) + 2 Cys-tRNA(Cys) + 15 Gln-tRNA(Gln) + 26 Glu-tRNA(Glu) + 10 Gly-tRNA(Gly) + 3 His-tRNA(His) + 17 Ile-tRNA(Ile) + 19 Leu-tRNA(Leu) + 16 Lys-tRNA(Lys) + 5 Met-tRNA(Met) + 16 Phe-tRNA(Phe) + 11 Pro-tRNA(Pro) + 22 Ser-tRNA(Ser) + 10 Thr-tRNA(Thr) + 2 Trp-tRNA(Trp) + 4 Tyr-tRNA(Tyr) + 16 Val-tRNA(Val) → 982 H+ + 982 phosphate + 491 ADP + 491 GDP + 18 tRNA(Ala) + 8 tRNA(Arg) + 9 tRNA(Asn) + 16 tRNA(Asp) + 2 tRNA(Cys) + 15 tRNA(Gln) + 26 tRNA(Glu) + 10 tRNA(Gly) + 3 tRNA(His) + 17 tRNA(Ile) + 19 tRNA(Leu) + 16 tRNA(Lys) + 5 tRNA(Met) + 16 tRNA(Phe) + 11 tRNA(Pro) + 22 tRNA(Ser) + 10 tRNA(Thr) + 2 tRNA(Trp) + 4 tRNA(Tyr) + 16 tRNA(Val) + YER174C_peptide  (cytoplasm)

18360. r_YER175C_peptide_translation
   1202 H2O + 601 ATP + 601 GTP + 16 Ala-tRNA(Ala) + 15 Arg-tRNA(Arg) + 7 Asn-tRNA(Asn) + 28 Asp-tRNA(Asp) + 3 Cys-tRNA(Cys) + 12 Gln-tRNA(Gln) + 19 Glu-tRNA(Glu) + 14 Gly-tRNA(Gly) + 7 His-tRNA(His) + 16 Ile-tRNA(Ile) + 20 Leu-tRNA(Leu) + 27 Lys-tRNA(Lys) + 8 Met-tRNA(Met) + 17 Phe-tRNA(Phe) + 15 Pro-tRNA(Pro) + 24 Ser-tRNA(Ser) + 14 Thr-tRNA(Thr) + 7 Trp-tRNA(Trp) + 14 Tyr-tRNA(Tyr) + 17 Val-tRNA(Val) → 1202 H+ + 1202 phosphate + 601 ADP + 601 GDP + 16 tRNA(Ala) + 15 tRNA(Arg) + 7 tRNA(Asn) + 28 tRNA(Asp) + 3 tRNA(Cys) + 12 tRNA(Gln) + 19 tRNA(Glu) + 14 tRNA(Gly) + 7 tRNA(His) + 16 tRNA(Ile) + 20 tRNA(Leu) + 27 tRNA(Lys) + 8 tRNA(Met) + 17 tRNA(Phe) + 15 tRNA(Pro) + 24 tRNA(Ser) + 14 tRNA(Thr) + 7 tRNA(Trp) + 14 tRNA(Tyr) + 17 tRNA(Val) + YER175C_peptide  (cytoplasm)

18361. r_YER178W_peptide_translation
   1686 H2O + 843 ATP + 843 GTP + 40 Ala-tRNA(Ala) + 22 Arg-tRNA(Arg) + 10 Asn-tRNA(Asn) + 22 Asp-tRNA(Asp) + 7 Cys-tRNA(Cys) + 14 Gln-tRNA(Gln) + 26 Glu-tRNA(Glu) + 39 Gly-tRNA(Gly) + 8 His-tRNA(His) + 20 Ile-tRNA(Ile) + 33 Leu-tRNA(Leu) + 29 Lys-tRNA(Lys) + 18 Met-tRNA(Met) + 16 Phe-tRNA(Phe) + 18 Pro-tRNA(Pro) + 28 Ser-tRNA(Ser) + 24 Thr-tRNA(Thr) + 3 Trp-tRNA(Trp) + 21 Tyr-tRNA(Tyr) + 23 Val-tRNA(Val) → 1686 H+ + 1686 phosphate + 843 ADP + 843 GDP + 40 tRNA(Ala) + 22 tRNA(Arg) + 10 tRNA(Asn) + 22 tRNA(Asp) + 7 tRNA(Cys) + 14 tRNA(Gln) + 26 tRNA(Glu) + 39 tRNA(Gly) + 8 tRNA(His) + 20 tRNA(Ile) + 33 tRNA(Leu) + 29 tRNA(Lys) + 18 tRNA(Met) + 16 tRNA(Phe) + 18 tRNA(Pro) + 28 tRNA(Ser) + 24 tRNA(Thr) + 3 tRNA(Trp) + 21 tRNA(Tyr) + 23 tRNA(Val) + YER178W_peptide  (cytoplasm)

18362. r_YER183C_peptide_translation
   850 H2O + 425 ATP + 425 GTP + 12 Ala-tRNA(Ala) + 12 Arg-tRNA(Arg) + 3 Asn-tRNA(Asn) + 14 Asp-tRNA(Asp) + 5 Cys-tRNA(Cys) + 11 Gln-tRNA(Gln) + 13 Glu-tRNA(Glu) + 13 Gly-tRNA(Gly) + 12 His-tRNA(His) + 16 Ile-tRNA(Ile) + 19 Leu-tRNA(Leu) + 13 Lys-tRNA(Lys) + 9 Met-tRNA(Met) + 8 Phe-tRNA(Phe) + 10 Pro-tRNA(Pro) + 14 Ser-tRNA(Ser) + 7 Thr-tRNA(Thr) + Trp-tRNA(Trp) + 7 Tyr-tRNA(Tyr) + 13 Val-tRNA(Val) → 850 H+ + 850 phosphate + 425 ADP + 425 GDP + 12 tRNA(Ala) + 12 tRNA(Arg) + 3 tRNA(Asn) + 14 tRNA(Asp) + 5 tRNA(Cys) + 11 tRNA(Gln) + 13 tRNA(Glu) + 13 tRNA(Gly) + 12 tRNA(His) + 16 tRNA(Ile) + 19 tRNA(Leu) + 13 tRNA(Lys) + 9 tRNA(Met) + 8 tRNA(Phe) + 10 tRNA(Pro) + 14 tRNA(Ser) + 7 tRNA(Thr) + tRNA(Trp) + 7 tRNA(Tyr) + 13 tRNA(Val) + YER183C_peptide  (cytoplasm)

18363. r_YFL001W_peptide_translation
   1774 H2O + 887 ATP + 887 GTP + 25 Ala-tRNA(Ala) + 25 Arg-tRNA(Arg) + 30 Asn-tRNA(Asn) + 23 Asp-tRNA(Asp) + 9 Cys-tRNA(Cys) + 13 Gln-tRNA(Gln) + 28 Glu-tRNA(Glu) + 16 Gly-tRNA(Gly) + 8 His-tRNA(His) + 28 Ile-tRNA(Ile) + 36 Leu-tRNA(Leu) + 44 Lys-tRNA(Lys) + 12 Met-tRNA(Met) + 22 Phe-tRNA(Phe) + 20 Pro-tRNA(Pro) + 28 Ser-tRNA(Ser) + 25 Thr-tRNA(Thr) + 4 Trp-tRNA(Trp) + 16 Tyr-tRNA(Tyr) + 31 Val-tRNA(Val) → 1774 H+ + 1774 phosphate + 887 ADP + 887 GDP + 25 tRNA(Ala) + 25 tRNA(Arg) + 30 tRNA(Asn) + 23 tRNA(Asp) + 9 tRNA(Cys) + 13 tRNA(Gln) + 28 tRNA(Glu) + 16 tRNA(Gly) + 8 tRNA(His) + 28 tRNA(Ile) + 36 tRNA(Leu) + 44 tRNA(Lys) + 12 tRNA(Met) + 22 tRNA(Phe) + 20 tRNA(Pro) + 28 tRNA(Ser) + 25 tRNA(Thr) + 4 tRNA(Trp) + 16 tRNA(Tyr) + 31 tRNA(Val) + YFL001W_peptide  (cytoplasm)

18364. r_YFL011W_peptide_translation
   2190 H2O + 1095 ATP + 1095 GTP + 32 Ala-tRNA(Ala) + 25 Arg-tRNA(Arg) + 15 Asn-tRNA(Asn) + 14 Asp-tRNA(Asp) + 12 Cys-tRNA(Cys) + 15 Gln-tRNA(Gln) + 21 Glu-tRNA(Glu) + 53 Gly-tRNA(Gly) + 2 His-tRNA(His) + 50 Ile-tRNA(Ile) + 41 Leu-tRNA(Leu) + 23 Lys-tRNA(Lys) + 19 Met-tRNA(Met) + 41 Phe-tRNA(Phe) + 20 Pro-tRNA(Pro) + 45 Ser-tRNA(Ser) + 35 Thr-tRNA(Thr) + 13 Trp-tRNA(Trp) + 23 Tyr-tRNA(Tyr) + 48 Val-tRNA(Val) → 2190 H+ + 2190 phosphate + 1095 ADP + 1095 GDP + 32 tRNA(Ala) + 25 tRNA(Arg) + 15 tRNA(Asn) + 14 tRNA(Asp) + 12 tRNA(Cys) + 15 tRNA(Gln) + 21 tRNA(Glu) + 53 tRNA(Gly) + 2 tRNA(His) + 50 tRNA(Ile) + 41 tRNA(Leu) + 23 tRNA(Lys) + 19 tRNA(Met) + 41 tRNA(Phe) + 20 tRNA(Pro) + 45 tRNA(Ser) + 35 tRNA(Thr) + 13 tRNA(Trp) + 23 tRNA(Tyr) + 48 tRNA(Val) + YFL011W_peptide  (cytoplasm)

18365. r_YFL017C_peptide_translation
   642 H2O + 321 ATP + 321 GTP + 5 Ala-tRNA(Ala) + 5 Arg-tRNA(Arg) + 8 Asn-tRNA(Asn) + 10 Asp-tRNA(Asp) + 4 Cys-tRNA(Cys) + 6 Gln-tRNA(Gln) + 14 Glu-tRNA(Glu) + 13 Gly-tRNA(Gly) + 2 His-tRNA(His) + 17 Ile-tRNA(Ile) + 12 Leu-tRNA(Leu) + 14 Lys-tRNA(Lys) + 6 Met-tRNA(Met) + 5 Phe-tRNA(Phe) + 3 Pro-tRNA(Pro) + 5 Ser-tRNA(Ser) + 11 Thr-tRNA(Thr) + 2 Trp-tRNA(Trp) + 7 Tyr-tRNA(Tyr) + 11 Val-tRNA(Val) → 642 H+ + 642 phosphate + 321 ADP + 321 GDP + 5 tRNA(Ala) + 5 tRNA(Arg) + 8 tRNA(Asn) + 10 tRNA(Asp) + 4 tRNA(Cys) + 6 tRNA(Gln) + 14 tRNA(Glu) + 13 tRNA(Gly) + 2 tRNA(His) + 17 tRNA(Ile) + 12 tRNA(Leu) + 14 tRNA(Lys) + 6 tRNA(Met) + 5 tRNA(Phe) + 3 tRNA(Pro) + 5 tRNA(Ser) + 11 tRNA(Thr) + 2 tRNA(Trp) + 7 tRNA(Tyr) + 11 tRNA(Val) + YFL017C_peptide  (cytoplasm)

18366. r_YFL018C_peptide_translation
   2002 H2O + 1001 ATP + 1001 GTP + 45 Ala-tRNA(Ala) + 17 Arg-tRNA(Arg) + 25 Asn-tRNA(Asn) + 24 Asp-tRNA(Asp) + 5 Cys-tRNA(Cys) + 13 Gln-tRNA(Gln) + 38 Glu-tRNA(Glu) + 48 Gly-tRNA(Gly) + 14 His-tRNA(His) + 40 Ile-tRNA(Ile) + 37 Leu-tRNA(Leu) + 47 Lys-tRNA(Lys) + 10 Met-tRNA(Met) + 17 Phe-tRNA(Phe) + 15 Pro-tRNA(Pro) + 24 Ser-tRNA(Ser) + 27 Thr-tRNA(Thr) + Trp-tRNA(Trp) + 10 Tyr-tRNA(Tyr) + 43 Val-tRNA(Val) → 2002 H+ + 2002 phosphate + 1001 ADP + 1001 GDP + 45 tRNA(Ala) + 17 tRNA(Arg) + 25 tRNA(Asn) + 24 tRNA(Asp) + 5 tRNA(Cys) + 13 tRNA(Gln) + 38 tRNA(Glu) + 48 tRNA(Gly) + 14 tRNA(His) + 40 tRNA(Ile) + 37 tRNA(Leu) + 47 tRNA(Lys) + 10 tRNA(Met) + 17 tRNA(Phe) + 15 tRNA(Pro) + 24 tRNA(Ser) + 27 tRNA(Thr) + tRNA(Trp) + 10 tRNA(Tyr) + 43 tRNA(Val) + YFL018C_peptide  (cytoplasm)

18367. r_YFL022C_peptide_translation
   2018 H2O + 1009 ATP + 1009 GTP + 27 Ala-tRNA(Ala) + 19 Arg-tRNA(Arg) + 26 Asn-tRNA(Asn) + 35 Asp-tRNA(Asp) + Cys-tRNA(Cys) + 25 Gln-tRNA(Gln) + 38 Glu-tRNA(Glu) + 28 Gly-tRNA(Gly) + 12 His-tRNA(His) + 27 Ile-tRNA(Ile) + 58 Leu-tRNA(Leu) + 41 Lys-tRNA(Lys) + 15 Met-tRNA(Met) + 26 Phe-tRNA(Phe) + 20 Pro-tRNA(Pro) + 31 Ser-tRNA(Ser) + 30 Thr-tRNA(Thr) + 6 Trp-tRNA(Trp) + 15 Tyr-tRNA(Tyr) + 24 Val-tRNA(Val) → 2018 H+ + 2018 phosphate + 1009 ADP + 1009 GDP + 27 tRNA(Ala) + 19 tRNA(Arg) + 26 tRNA(Asn) + 35 tRNA(Asp) + tRNA(Cys) + 25 tRNA(Gln) + 38 tRNA(Glu) + 28 tRNA(Gly) + 12 tRNA(His) + 27 tRNA(Ile) + 58 tRNA(Leu) + 41 tRNA(Lys) + 15 tRNA(Met) + 26 tRNA(Phe) + 20 tRNA(Pro) + 31 tRNA(Ser) + 30 tRNA(Thr) + 6 tRNA(Trp) + 15 tRNA(Tyr) + 24 tRNA(Val) + YFL022C_peptide  (cytoplasm)

18368. r_YFL030W_peptide_translation
   1546 H2O + 773 ATP + 773 GTP + 33 Ala-tRNA(Ala) + 13 Arg-tRNA(Arg) + 14 Asn-tRNA(Asn) + 21 Asp-tRNA(Asp) + 6 Cys-tRNA(Cys) + 11 Gln-tRNA(Gln) + 15 Glu-tRNA(Glu) + 27 Gly-tRNA(Gly) + 10 His-tRNA(His) + 23 Ile-tRNA(Ile) + 37 Leu-tRNA(Leu) + 25 Lys-tRNA(Lys) + 8 Met-tRNA(Met) + 19 Phe-tRNA(Phe) + 18 Pro-tRNA(Pro) + 38 Ser-tRNA(Ser) + 20 Thr-tRNA(Thr) + 5 Trp-tRNA(Trp) + 10 Tyr-tRNA(Tyr) + 33 Val-tRNA(Val) → 1546 H+ + 1546 phosphate + 773 ADP + 773 GDP + 33 tRNA(Ala) + 13 tRNA(Arg) + 14 tRNA(Asn) + 21 tRNA(Asp) + 6 tRNA(Cys) + 11 tRNA(Gln) + 15 tRNA(Glu) + 27 tRNA(Gly) + 10 tRNA(His) + 23 tRNA(Ile) + 37 tRNA(Leu) + 25 tRNA(Lys) + 8 tRNA(Met) + 19 tRNA(Phe) + 18 tRNA(Pro) + 38 tRNA(Ser) + 20 tRNA(Thr) + 5 tRNA(Trp) + 10 tRNA(Tyr) + 33 tRNA(Val) + YFL030W_peptide  (cytoplasm)

18369. r_YFL045C_peptide_translation
   1022 H2O + 511 ATP + 511 GTP + 11 Ala-tRNA(Ala) + 13 Arg-tRNA(Arg) + 11 Asn-tRNA(Asn) + 16 Asp-tRNA(Asp) + 3 Cys-tRNA(Cys) + 7 Gln-tRNA(Gln) + 25 Glu-tRNA(Glu) + 20 Gly-tRNA(Gly) + 4 His-tRNA(His) + 14 Ile-tRNA(Ile) + 25 Leu-tRNA(Leu) + 19 Lys-tRNA(Lys) + 4 Met-tRNA(Met) + 20 Phe-tRNA(Phe) + 8 Pro-tRNA(Pro) + 15 Ser-tRNA(Ser) + 14 Thr-tRNA(Thr) + 2 Trp-tRNA(Trp) + 9 Tyr-tRNA(Tyr) + 15 Val-tRNA(Val) → 1022 H+ + 1022 phosphate + 511 ADP + 511 GDP + 11 tRNA(Ala) + 13 tRNA(Arg) + 11 tRNA(Asn) + 16 tRNA(Asp) + 3 tRNA(Cys) + 7 tRNA(Gln) + 25 tRNA(Glu) + 20 tRNA(Gly) + 4 tRNA(His) + 14 tRNA(Ile) + 25 tRNA(Leu) + 19 tRNA(Lys) + 4 tRNA(Met) + 20 tRNA(Phe) + 8 tRNA(Pro) + 15 tRNA(Ser) + 14 tRNA(Thr) + 2 tRNA(Trp) + 9 tRNA(Tyr) + 15 tRNA(Val) + YFL045C_peptide  (cytoplasm)

18370. r_YFL053W_peptide_translation
   2370 H2O + 1185 ATP + 1185 GTP + 73 Ala-tRNA(Ala) + 18 Arg-tRNA(Arg) + 18 Asn-tRNA(Asn) + 33 Asp-tRNA(Asp) + 2 Cys-tRNA(Cys) + 11 Gln-tRNA(Gln) + 38 Glu-tRNA(Glu) + 66 Gly-tRNA(Gly) + 12 His-tRNA(His) + 32 Ile-tRNA(Ile) + 55 Leu-tRNA(Leu) + 41 Lys-tRNA(Lys) + 13 Met-tRNA(Met) + 13 Phe-tRNA(Phe) + 25 Pro-tRNA(Pro) + 41 Ser-tRNA(Ser) + 32 Thr-tRNA(Thr) + 3 Trp-tRNA(Trp) + 22 Tyr-tRNA(Tyr) + 44 Val-tRNA(Val) → 2370 H+ + 2370 phosphate + 1185 ADP + 1185 GDP + 73 tRNA(Ala) + 18 tRNA(Arg) + 18 tRNA(Asn) + 33 tRNA(Asp) + 2 tRNA(Cys) + 11 tRNA(Gln) + 38 tRNA(Glu) + 66 tRNA(Gly) + 12 tRNA(His) + 32 tRNA(Ile) + 55 tRNA(Leu) + 41 tRNA(Lys) + 13 tRNA(Met) + 13 tRNA(Phe) + 25 tRNA(Pro) + 41 tRNA(Ser) + 32 tRNA(Thr) + 3 tRNA(Trp) + 22 tRNA(Tyr) + 44 tRNA(Val) + YFL053W_peptide  (cytoplasm)

18371. r_YFL054C_peptide_translation
   2590 H2O + 1295 ATP + 1295 GTP + 48 Ala-tRNA(Ala) + 33 Arg-tRNA(Arg) + 38 Asn-tRNA(Asn) + 29 Asp-tRNA(Asp) + 4 Cys-tRNA(Cys) + 16 Gln-tRNA(Gln) + 36 Glu-tRNA(Glu) + 64 Gly-tRNA(Gly) + 11 His-tRNA(His) + 36 Ile-tRNA(Ile) + 46 Leu-tRNA(Leu) + 36 Lys-tRNA(Lys) + 17 Met-tRNA(Met) + 26 Phe-tRNA(Phe) + 35 Pro-tRNA(Pro) + 65 Ser-tRNA(Ser) + 41 Thr-tRNA(Thr) + 13 Trp-tRNA(Trp) + 20 Tyr-tRNA(Tyr) + 33 Val-tRNA(Val) → 2590 H+ + 2590 phosphate + 1295 ADP + 1295 GDP + 48 tRNA(Ala) + 33 tRNA(Arg) + 38 tRNA(Asn) + 29 tRNA(Asp) + 4 tRNA(Cys) + 16 tRNA(Gln) + 36 tRNA(Glu) + 64 tRNA(Gly) + 11 tRNA(His) + 36 tRNA(Ile) + 46 tRNA(Leu) + 36 tRNA(Lys) + 17 tRNA(Met) + 26 tRNA(Phe) + 35 tRNA(Pro) + 65 tRNA(Ser) + 41 tRNA(Thr) + 13 tRNA(Trp) + 20 tRNA(Tyr) + 33 tRNA(Val) + YFL054C_peptide  (cytoplasm)

18372. r_YFL055W_peptide_translation
   2238 H2O + 1119 ATP + 1119 GTP + 56 Ala-tRNA(Ala) + 22 Arg-tRNA(Arg) + 22 Asn-tRNA(Asn) + 20 Asp-tRNA(Asp) + 5 Cys-tRNA(Cys) + 8 Gln-tRNA(Gln) + 21 Glu-tRNA(Glu) + 49 Gly-tRNA(Gly) + 9 His-tRNA(His) + 50 Ile-tRNA(Ile) + 59 Leu-tRNA(Leu) + 19 Lys-tRNA(Lys) + 7 Met-tRNA(Met) + 35 Phe-tRNA(Phe) + 24 Pro-tRNA(Pro) + 42 Ser-tRNA(Ser) + 25 Thr-tRNA(Thr) + 12 Trp-tRNA(Trp) + 27 Tyr-tRNA(Tyr) + 47 Val-tRNA(Val) → 2238 H+ + 2238 phosphate + 1119 ADP + 1119 GDP + 56 tRNA(Ala) + 22 tRNA(Arg) + 22 tRNA(Asn) + 20 tRNA(Asp) + 5 tRNA(Cys) + 8 tRNA(Gln) + 21 tRNA(Glu) + 49 tRNA(Gly) + 9 tRNA(His) + 50 tRNA(Ile) + 59 tRNA(Leu) + 19 tRNA(Lys) + 7 tRNA(Met) + 35 tRNA(Phe) + 24 tRNA(Pro) + 42 tRNA(Ser) + 25 tRNA(Thr) + 12 tRNA(Trp) + 27 tRNA(Tyr) + 47 tRNA(Val) + YFL055W_peptide  (cytoplasm)

18373. r_YFL058W_peptide_translation
   1366 H2O + 683 ATP + 683 GTP + 24 Ala-tRNA(Ala) + 11 Arg-tRNA(Arg) + 10 Asn-tRNA(Asn) + 19 Asp-tRNA(Asp) + 10 Cys-tRNA(Cys) + 14 Gln-tRNA(Gln) + 23 Glu-tRNA(Glu) + 23 Gly-tRNA(Gly) + 5 His-tRNA(His) + 21 Ile-tRNA(Ile) + 33 Leu-tRNA(Leu) + 34 Lys-tRNA(Lys) + 10 Met-tRNA(Met) + 13 Phe-tRNA(Phe) + 18 Pro-tRNA(Pro) + 15 Ser-tRNA(Ser) + 17 Thr-tRNA(Thr) + 4 Trp-tRNA(Trp) + 20 Tyr-tRNA(Tyr) + 17 Val-tRNA(Val) → 1366 H+ + 1366 phosphate + 683 ADP + 683 GDP + 24 tRNA(Ala) + 11 tRNA(Arg) + 10 tRNA(Asn) + 19 tRNA(Asp) + 10 tRNA(Cys) + 14 tRNA(Gln) + 23 tRNA(Glu) + 23 tRNA(Gly) + 5 tRNA(His) + 21 tRNA(Ile) + 33 tRNA(Leu) + 34 tRNA(Lys) + 10 tRNA(Met) + 13 tRNA(Phe) + 18 tRNA(Pro) + 15 tRNA(Ser) + 17 tRNA(Thr) + 4 tRNA(Trp) + 20 tRNA(Tyr) + 17 tRNA(Val) + YFL058W_peptide  (cytoplasm)

18374. r_YFL059W_peptide_translation
   1198 H2O + 599 ATP + 599 GTP + 34 Ala-tRNA(Ala) + 11 Arg-tRNA(Arg) + 7 Asn-tRNA(Asn) + 15 Asp-tRNA(Asp) + 5 Cys-tRNA(Cys) + 10 Gln-tRNA(Gln) + 26 Glu-tRNA(Glu) + 26 Gly-tRNA(Gly) + 6 His-tRNA(His) + 22 Ile-tRNA(Ile) + 23 Leu-tRNA(Leu) + 22 Lys-tRNA(Lys) + 13 Met-tRNA(Met) + 8 Phe-tRNA(Phe) + 11 Pro-tRNA(Pro) + 16 Ser-tRNA(Ser) + 14 Thr-tRNA(Thr) + 2 Trp-tRNA(Trp) + 3 Tyr-tRNA(Tyr) + 25 Val-tRNA(Val) → 1198 H+ + 1198 phosphate + 599 ADP + 599 GDP + 34 tRNA(Ala) + 11 tRNA(Arg) + 7 tRNA(Asn) + 15 tRNA(Asp) + 5 tRNA(Cys) + 10 tRNA(Gln) + 26 tRNA(Glu) + 26 tRNA(Gly) + 6 tRNA(His) + 22 tRNA(Ile) + 23 tRNA(Leu) + 22 tRNA(Lys) + 13 tRNA(Met) + 8 tRNA(Phe) + 11 tRNA(Pro) + 16 tRNA(Ser) + 14 tRNA(Thr) + 2 tRNA(Trp) + 3 tRNA(Tyr) + 25 tRNA(Val) + YFL059W_peptide  (cytoplasm)

18375. r_YFL060C_peptide_translation
   894 H2O + 447 ATP + 447 GTP + 17 Ala-tRNA(Ala) + 9 Arg-tRNA(Arg) + 13 Asn-tRNA(Asn) + 12 Asp-tRNA(Asp) + 5 Cys-tRNA(Cys) + 10 Gln-tRNA(Gln) + 14 Glu-tRNA(Glu) + 11 Gly-tRNA(Gly) + 7 His-tRNA(His) + 16 Ile-tRNA(Ile) + 20 Leu-tRNA(Leu) + 17 Lys-tRNA(Lys) + 4 Met-tRNA(Met) + 13 Phe-tRNA(Phe) + 7 Pro-tRNA(Pro) + 11 Ser-tRNA(Ser) + 10 Thr-tRNA(Thr) + 2 Trp-tRNA(Trp) + 6 Tyr-tRNA(Tyr) + 19 Val-tRNA(Val) → 894 H+ + 894 phosphate + 447 ADP + 447 GDP + 17 tRNA(Ala) + 9 tRNA(Arg) + 13 tRNA(Asn) + 12 tRNA(Asp) + 5 tRNA(Cys) + 10 tRNA(Gln) + 14 tRNA(Glu) + 11 tRNA(Gly) + 7 tRNA(His) + 16 tRNA(Ile) + 20 tRNA(Leu) + 17 tRNA(Lys) + 4 tRNA(Met) + 13 tRNA(Phe) + 7 tRNA(Pro) + 11 tRNA(Ser) + 10 tRNA(Thr) + 2 tRNA(Trp) + 6 tRNA(Tyr) + 19 tRNA(Val) + YFL060C_peptide  (cytoplasm)

18376. r_YFL061W_peptide_translation
   906 H2O + 453 ATP + 453 GTP + 18 Ala-tRNA(Ala) + 13 Arg-tRNA(Arg) + 12 Asn-tRNA(Asn) + 14 Asp-tRNA(Asp) + 3 Cys-tRNA(Cys) + 8 Gln-tRNA(Gln) + 11 Glu-tRNA(Glu) + 12 Gly-tRNA(Gly) + 6 His-tRNA(His) + 14 Ile-tRNA(Ile) + 19 Leu-tRNA(Leu) + 7 Lys-tRNA(Lys) + 4 Met-tRNA(Met) + 9 Phe-tRNA(Phe) + 11 Pro-tRNA(Pro) + 13 Ser-tRNA(Ser) + 20 Thr-tRNA(Thr) + 3 Trp-tRNA(Trp) + 9 Tyr-tRNA(Tyr) + 20 Val-tRNA(Val) → 906 H+ + 906 phosphate + 453 ADP + 453 GDP + 18 tRNA(Ala) + 13 tRNA(Arg) + 12 tRNA(Asn) + 14 tRNA(Asp) + 3 tRNA(Cys) + 8 tRNA(Gln) + 11 tRNA(Glu) + 12 tRNA(Gly) + 6 tRNA(His) + 14 tRNA(Ile) + 19 tRNA(Leu) + 7 tRNA(Lys) + 4 tRNA(Met) + 9 tRNA(Phe) + 11 tRNA(Pro) + 13 tRNA(Ser) + 20 tRNA(Thr) + 3 tRNA(Trp) + 9 tRNA(Tyr) + 20 tRNA(Val) + YFL061W_peptide  (cytoplasm)

18377. r_YFR015C_peptide_translation
   2838 H2O + 1419 ATP + 1419 GTP + 47 Ala-tRNA(Ala) + 39 Arg-tRNA(Arg) + 43 Asn-tRNA(Asn) + 50 Asp-tRNA(Asp) + 7 Cys-tRNA(Cys) + 18 Gln-tRNA(Gln) + 48 Glu-tRNA(Glu) + 43 Gly-tRNA(Gly) + 21 His-tRNA(His) + 34 Ile-tRNA(Ile) + 72 Leu-tRNA(Leu) + 41 Lys-tRNA(Lys) + 14 Met-tRNA(Met) + 34 Phe-tRNA(Phe) + 29 Pro-tRNA(Pro) + 37 Ser-tRNA(Ser) + 38 Thr-tRNA(Thr) + 8 Trp-tRNA(Trp) + 31 Tyr-tRNA(Tyr) + 55 Val-tRNA(Val) → 2838 H+ + 2838 phosphate + 1419 ADP + 1419 GDP + 47 tRNA(Ala) + 39 tRNA(Arg) + 43 tRNA(Asn) + 50 tRNA(Asp) + 7 tRNA(Cys) + 18 tRNA(Gln) + 48 tRNA(Glu) + 43 tRNA(Gly) + 21 tRNA(His) + 34 tRNA(Ile) + 72 tRNA(Leu) + 41 tRNA(Lys) + 14 tRNA(Met) + 34 tRNA(Phe) + 29 tRNA(Pro) + 37 tRNA(Ser) + 38 tRNA(Thr) + 8 tRNA(Trp) + 31 tRNA(Tyr) + 55 tRNA(Val) + YFR015C_peptide  (cytoplasm)

18378. r_YFR019W_peptide_translation
   9118 H2O + 4559 ATP + 4559 GTP + 93 Ala-tRNA(Ala) + 106 Arg-tRNA(Arg) + 184 Asn-tRNA(Asn) + 133 Asp-tRNA(Asp) + 26 Cys-tRNA(Cys) + 79 Gln-tRNA(Gln) + 130 Glu-tRNA(Glu) + 88 Gly-tRNA(Gly) + 60 His-tRNA(His) + 140 Ile-tRNA(Ile) + 190 Leu-tRNA(Leu) + 174 Lys-tRNA(Lys) + 43 Met-tRNA(Met) + 83 Phe-tRNA(Phe) + 106 Pro-tRNA(Pro) + 279 Ser-tRNA(Ser) + 165 Thr-tRNA(Thr) + 18 Trp-tRNA(Trp) + 79 Tyr-tRNA(Tyr) + 103 Val-tRNA(Val) → 9118 H+ + 9118 phosphate + 4559 ADP + 4559 GDP + 93 tRNA(Ala) + 106 tRNA(Arg) + 184 tRNA(Asn) + 133 tRNA(Asp) + 26 tRNA(Cys) + 79 tRNA(Gln) + 130 tRNA(Glu) + 88 tRNA(Gly) + 60 tRNA(His) + 140 tRNA(Ile) + 190 tRNA(Leu) + 174 tRNA(Lys) + 43 tRNA(Met) + 83 tRNA(Phe) + 106 tRNA(Pro) + 279 tRNA(Ser) + 165 tRNA(Thr) + 18 tRNA(Trp) + 79 tRNA(Tyr) + 103 tRNA(Val) + YFR019W_peptide  (cytoplasm)

18379. r_YFR025C_peptide_translation
   1346 H2O + 673 ATP + 673 GTP + 13 Ala-tRNA(Ala) + 10 Arg-tRNA(Arg) + 21 Asn-tRNA(Asn) + 21 Asp-tRNA(Asp) + 8 Cys-tRNA(Cys) + 14 Gln-tRNA(Gln) + 24 Glu-tRNA(Glu) + 14 Gly-tRNA(Gly) + 16 His-tRNA(His) + 23 Ile-tRNA(Ile) + 30 Leu-tRNA(Leu) + 21 Lys-tRNA(Lys) + 8 Met-tRNA(Met) + 16 Phe-tRNA(Phe) + 15 Pro-tRNA(Pro) + 25 Ser-tRNA(Ser) + 11 Thr-tRNA(Thr) + 3 Trp-tRNA(Trp) + 16 Tyr-tRNA(Tyr) + 27 Val-tRNA(Val) → 1346 H+ + 1346 phosphate + 673 ADP + 673 GDP + 13 tRNA(Ala) + 10 tRNA(Arg) + 21 tRNA(Asn) + 21 tRNA(Asp) + 8 tRNA(Cys) + 14 tRNA(Gln) + 24 tRNA(Glu) + 14 tRNA(Gly) + 16 tRNA(His) + 23 tRNA(Ile) + 30 tRNA(Leu) + 21 tRNA(Lys) + 8 tRNA(Met) + 16 tRNA(Phe) + 15 tRNA(Pro) + 25 tRNA(Ser) + 11 tRNA(Thr) + 3 tRNA(Trp) + 16 tRNA(Tyr) + 27 tRNA(Val) + YFR025C_peptide  (cytoplasm)

18380. r_YFR030W_peptide_translation
   4146 H2O + 2073 ATP + 2073 GTP + 81 Ala-tRNA(Ala) + 28 Arg-tRNA(Arg) + 52 Asn-tRNA(Asn) + 58 Asp-tRNA(Asp) + 2 Cys-tRNA(Cys) + 29 Gln-tRNA(Gln) + 77 Glu-tRNA(Glu) + 55 Gly-tRNA(Gly) + 15 His-tRNA(His) + 73 Ile-tRNA(Ile) + 102 Leu-tRNA(Leu) + 77 Lys-tRNA(Lys) + 6 Met-tRNA(Met) + 59 Phe-tRNA(Phe) + 50 Pro-tRNA(Pro) + 94 Ser-tRNA(Ser) + 49 Thr-tRNA(Thr) + 9 Trp-tRNA(Trp) + 38 Tyr-tRNA(Tyr) + 82 Val-tRNA(Val) → 4146 H+ + 4146 phosphate + 2073 ADP + 2073 GDP + 81 tRNA(Ala) + 28 tRNA(Arg) + 52 tRNA(Asn) + 58 tRNA(Asp) + 2 tRNA(Cys) + 29 tRNA(Gln) + 77 tRNA(Glu) + 55 tRNA(Gly) + 15 tRNA(His) + 73 tRNA(Ile) + 102 tRNA(Leu) + 77 tRNA(Lys) + 6 tRNA(Met) + 59 tRNA(Phe) + 50 tRNA(Pro) + 94 tRNA(Ser) + 49 tRNA(Thr) + 9 tRNA(Trp) + 38 tRNA(Tyr) + 82 tRNA(Val) + YFR030W_peptide  (cytoplasm)

18381. r_YFR033C_peptide_translation
   594 H2O + 297 ATP + 297 GTP + 10 Ala-tRNA(Ala) + 3 Arg-tRNA(Arg) + 3 Asn-tRNA(Asn) + 22 Asp-tRNA(Asp) + 2 Cys-tRNA(Cys) + 8 Gln-tRNA(Gln) + 36 Glu-tRNA(Glu) + 6 Gly-tRNA(Gly) + 7 His-tRNA(His) + 2 Ile-tRNA(Ile) + 11 Leu-tRNA(Leu) + 9 Lys-tRNA(Lys) + 3 Met-tRNA(Met) + 4 Phe-tRNA(Phe) + 3 Pro-tRNA(Pro) + 5 Thr-tRNA(Thr) + Trp-tRNA(Trp) + 4 Tyr-tRNA(Tyr) + 9 Val-tRNA(Val) → 594 H+ + 594 phosphate + 297 ADP + 297 GDP + 10 tRNA(Ala) + 3 tRNA(Arg) + 3 tRNA(Asn) + 22 tRNA(Asp) + 2 tRNA(Cys) + 8 tRNA(Gln) + 36 tRNA(Glu) + 6 tRNA(Gly) + 7 tRNA(His) + 2 tRNA(Ile) + 11 tRNA(Leu) + 9 tRNA(Lys) + 3 tRNA(Met) + 4 tRNA(Phe) + 3 tRNA(Pro) + 5 tRNA(Thr) + tRNA(Trp) + 4 tRNA(Tyr) + 9 tRNA(Val) + YFR033C_peptide  (cytoplasm)

18382. r_YFR044C_peptide_translation
   1930 H2O + 965 ATP + 965 GTP + 29 Ala-tRNA(Ala) + 11 Arg-tRNA(Arg) + 14 Asn-tRNA(Asn) + 35 Asp-tRNA(Asp) + 5 Cys-tRNA(Cys) + 16 Gln-tRNA(Gln) + 27 Glu-tRNA(Glu) + 38 Gly-tRNA(Gly) + 9 His-tRNA(His) + 30 Ile-tRNA(Ile) + 44 Leu-tRNA(Leu) + 40 Lys-tRNA(Lys) + 13 Met-tRNA(Met) + 23 Phe-tRNA(Phe) + 26 Pro-tRNA(Pro) + 44 Ser-tRNA(Ser) + 25 Thr-tRNA(Thr) + 5 Trp-tRNA(Trp) + 15 Tyr-tRNA(Tyr) + 33 Val-tRNA(Val) → 1930 H+ + 1930 phosphate + 965 ADP + 965 GDP + 29 tRNA(Ala) + 11 tRNA(Arg) + 14 tRNA(Asn) + 35 tRNA(Asp) + 5 tRNA(Cys) + 16 tRNA(Gln) + 27 tRNA(Glu) + 38 tRNA(Gly) + 9 tRNA(His) + 30 tRNA(Ile) + 44 tRNA(Leu) + 40 tRNA(Lys) + 13 tRNA(Met) + 23 tRNA(Phe) + 26 tRNA(Pro) + 44 tRNA(Ser) + 25 tRNA(Thr) + 5 tRNA(Trp) + 15 tRNA(Tyr) + 33 tRNA(Val) + YFR044C_peptide  (cytoplasm)

18383. r_YFR047C_peptide_translation
   1186 H2O + 593 ATP + 593 GTP + 22 Ala-tRNA(Ala) + 9 Arg-tRNA(Arg) + 15 Asn-tRNA(Asn) + 18 Asp-tRNA(Asp) + 9 Cys-tRNA(Cys) + 7 Gln-tRNA(Gln) + 19 Glu-tRNA(Glu) + 25 Gly-tRNA(Gly) + 7 His-tRNA(His) + 17 Ile-tRNA(Ile) + 31 Leu-tRNA(Leu) + 21 Lys-tRNA(Lys) + 8 Met-tRNA(Met) + 10 Phe-tRNA(Phe) + 8 Pro-tRNA(Pro) + 23 Ser-tRNA(Ser) + 15 Thr-tRNA(Thr) + 5 Trp-tRNA(Trp) + 8 Tyr-tRNA(Tyr) + 19 Val-tRNA(Val) → 1186 H+ + 1186 phosphate + 593 ADP + 593 GDP + 22 tRNA(Ala) + 9 tRNA(Arg) + 15 tRNA(Asn) + 18 tRNA(Asp) + 9 tRNA(Cys) + 7 tRNA(Gln) + 19 tRNA(Glu) + 25 tRNA(Gly) + 7 tRNA(His) + 17 tRNA(Ile) + 31 tRNA(Leu) + 21 tRNA(Lys) + 8 tRNA(Met) + 10 tRNA(Phe) + 8 tRNA(Pro) + 23 tRNA(Ser) + 15 tRNA(Thr) + 5 tRNA(Trp) + 8 tRNA(Tyr) + 19 tRNA(Val) + YFR047C_peptide  (cytoplasm)

18384. r_YFR053C_peptide_translation
   1946 H2O + 973 ATP + 973 GTP + 32 Ala-tRNA(Ala) + 18 Arg-tRNA(Arg) + 18 Asn-tRNA(Asn) + 36 Asp-tRNA(Asp) + 4 Cys-tRNA(Cys) + 15 Gln-tRNA(Gln) + 35 Glu-tRNA(Glu) + 42 Gly-tRNA(Gly) + 9 His-tRNA(His) + 33 Ile-tRNA(Ile) + 48 Leu-tRNA(Leu) + 39 Lys-tRNA(Lys) + 14 Met-tRNA(Met) + 17 Phe-tRNA(Phe) + 25 Pro-tRNA(Pro) + 24 Ser-tRNA(Ser) + 29 Thr-tRNA(Thr) + 4 Trp-tRNA(Trp) + 16 Tyr-tRNA(Tyr) + 28 Val-tRNA(Val) → 1946 H+ + 1946 phosphate + 973 ADP + 973 GDP + 32 tRNA(Ala) + 18 tRNA(Arg) + 18 tRNA(Asn) + 36 tRNA(Asp) + 4 tRNA(Cys) + 15 tRNA(Gln) + 35 tRNA(Glu) + 42 tRNA(Gly) + 9 tRNA(His) + 33 tRNA(Ile) + 48 tRNA(Leu) + 39 tRNA(Lys) + 14 tRNA(Met) + 17 tRNA(Phe) + 25 tRNA(Pro) + 24 tRNA(Ser) + 29 tRNA(Thr) + 4 tRNA(Trp) + 16 tRNA(Tyr) + 28 tRNA(Val) + YFR053C_peptide  (cytoplasm)

18385. r_YFR055W_peptide_translation
   1366 H2O + 683 ATP + 683 GTP + 25 Ala-tRNA(Ala) + 13 Arg-tRNA(Arg) + 9 Asn-tRNA(Asn) + 21 Asp-tRNA(Asp) + 4 Cys-tRNA(Cys) + 6 Gln-tRNA(Gln) + 20 Glu-tRNA(Glu) + 36 Gly-tRNA(Gly) + 9 His-tRNA(His) + 18 Ile-tRNA(Ile) + 44 Leu-tRNA(Leu) + 21 Lys-tRNA(Lys) + 10 Met-tRNA(Met) + 11 Phe-tRNA(Phe) + 14 Pro-tRNA(Pro) + 24 Ser-tRNA(Ser) + 22 Thr-tRNA(Thr) + 6 Trp-tRNA(Trp) + 9 Tyr-tRNA(Tyr) + 19 Val-tRNA(Val) → 1366 H+ + 1366 phosphate + 683 ADP + 683 GDP + 25 tRNA(Ala) + 13 tRNA(Arg) + 9 tRNA(Asn) + 21 tRNA(Asp) + 4 tRNA(Cys) + 6 tRNA(Gln) + 20 tRNA(Glu) + 36 tRNA(Gly) + 9 tRNA(His) + 18 tRNA(Ile) + 44 tRNA(Leu) + 21 tRNA(Lys) + 10 tRNA(Met) + 11 tRNA(Phe) + 14 tRNA(Pro) + 24 tRNA(Ser) + 22 tRNA(Thr) + 6 tRNA(Trp) + 9 tRNA(Tyr) + 19 tRNA(Val) + YFR055W_peptide  (cytoplasm)

18386. r_YGL001C_peptide_translation
   1402 H2O + 701 ATP + 701 GTP + 27 Ala-tRNA(Ala) + 11 Arg-tRNA(Arg) + 20 Asn-tRNA(Asn) + 28 Asp-tRNA(Asp) + 5 Cys-tRNA(Cys) + 10 Gln-tRNA(Gln) + 13 Glu-tRNA(Glu) + 26 Gly-tRNA(Gly) + 10 His-tRNA(His) + 26 Ile-tRNA(Ile) + 26 Leu-tRNA(Leu) + 26 Lys-tRNA(Lys) + 9 Met-tRNA(Met) + 16 Phe-tRNA(Phe) + 19 Pro-tRNA(Pro) + 15 Ser-tRNA(Ser) + 18 Thr-tRNA(Thr) + 6 Trp-tRNA(Trp) + 10 Tyr-tRNA(Tyr) + 29 Val-tRNA(Val) → 1402 H+ + 1402 phosphate + 701 ADP + 701 GDP + 27 tRNA(Ala) + 11 tRNA(Arg) + 20 tRNA(Asn) + 28 tRNA(Asp) + 5 tRNA(Cys) + 10 tRNA(Gln) + 13 tRNA(Glu) + 26 tRNA(Gly) + 10 tRNA(His) + 26 tRNA(Ile) + 26 tRNA(Leu) + 26 tRNA(Lys) + 9 tRNA(Met) + 16 tRNA(Phe) + 19 tRNA(Pro) + 15 tRNA(Ser) + 18 tRNA(Thr) + 6 tRNA(Trp) + 10 tRNA(Tyr) + 29 tRNA(Val) + YGL001C_peptide  (cytoplasm)

18387. r_YGL006W_peptide_translation
   4698 H2O + 2349 ATP + 2349 GTP + 76 Ala-tRNA(Ala) + 54 Arg-tRNA(Arg) + 73 Asn-tRNA(Asn) + 73 Asp-tRNA(Asp) + 17 Cys-tRNA(Cys) + 43 Gln-tRNA(Gln) + 64 Glu-tRNA(Glu) + 66 Gly-tRNA(Gly) + 13 His-tRNA(His) + 80 Ile-tRNA(Ile) + 119 Leu-tRNA(Leu) + 83 Lys-tRNA(Lys) + 29 Met-tRNA(Met) + 61 Phe-tRNA(Phe) + 39 Pro-tRNA(Pro) + 102 Ser-tRNA(Ser) + 62 Thr-tRNA(Thr) + 11 Trp-tRNA(Trp) + 25 Tyr-tRNA(Tyr) + 84 Val-tRNA(Val) → 4698 H+ + 4698 phosphate + 2349 ADP + 2349 GDP + 76 tRNA(Ala) + 54 tRNA(Arg) + 73 tRNA(Asn) + 73 tRNA(Asp) + 17 tRNA(Cys) + 43 tRNA(Gln) + 64 tRNA(Glu) + 66 tRNA(Gly) + 13 tRNA(His) + 80 tRNA(Ile) + 119 tRNA(Leu) + 83 tRNA(Lys) + 29 tRNA(Met) + 61 tRNA(Phe) + 39 tRNA(Pro) + 102 tRNA(Ser) + 62 tRNA(Thr) + 11 tRNA(Trp) + 25 tRNA(Tyr) + 84 tRNA(Val) + YGL006W_peptide  (cytoplasm)

18388. r_YGL008C_peptide_translation
   3678 H2O + 1839 ATP + 1839 GTP + 90 Ala-tRNA(Ala) + 33 Arg-tRNA(Arg) + 26 Asn-tRNA(Asn) + 59 Asp-tRNA(Asp) + 9 Cys-tRNA(Cys) + 27 Gln-tRNA(Gln) + 54 Glu-tRNA(Glu) + 76 Gly-tRNA(Gly) + 14 His-tRNA(His) + 64 Ile-tRNA(Ile) + 86 Leu-tRNA(Leu) + 48 Lys-tRNA(Lys) + 25 Met-tRNA(Met) + 38 Phe-tRNA(Phe) + 36 Pro-tRNA(Pro) + 59 Ser-tRNA(Ser) + 57 Thr-tRNA(Thr) + 15 Trp-tRNA(Trp) + 22 Tyr-tRNA(Tyr) + 81 Val-tRNA(Val) → 3678 H+ + 3678 phosphate + 1839 ADP + 1839 GDP + 90 tRNA(Ala) + 33 tRNA(Arg) + 26 tRNA(Asn) + 59 tRNA(Asp) + 9 tRNA(Cys) + 27 tRNA(Gln) + 54 tRNA(Glu) + 76 tRNA(Gly) + 14 tRNA(His) + 64 tRNA(Ile) + 86 tRNA(Leu) + 48 tRNA(Lys) + 25 tRNA(Met) + 38 tRNA(Phe) + 36 tRNA(Pro) + 59 tRNA(Ser) + 57 tRNA(Thr) + 15 tRNA(Trp) + 22 tRNA(Tyr) + 81 tRNA(Val) + YGL008C_peptide  (cytoplasm)

18389. r_YGL009C_peptide_translation
   3122 H2O + 1561 ATP + 1561 GTP + 61 Ala-tRNA(Ala) + 33 Arg-tRNA(Arg) + 29 Asn-tRNA(Asn) + 55 Asp-tRNA(Asp) + 11 Cys-tRNA(Cys) + 26 Gln-tRNA(Gln) + 55 Glu-tRNA(Glu) + 63 Gly-tRNA(Gly) + 17 His-tRNA(His) + 55 Ile-tRNA(Ile) + 58 Leu-tRNA(Leu) + 60 Lys-tRNA(Lys) + 16 Met-tRNA(Met) + 33 Phe-tRNA(Phe) + 40 Pro-tRNA(Pro) + 47 Ser-tRNA(Ser) + 48 Thr-tRNA(Thr) + 8 Trp-tRNA(Trp) + 17 Tyr-tRNA(Tyr) + 48 Val-tRNA(Val) → 3122 H+ + 3122 phosphate + 1561 ADP + 1561 GDP + 61 tRNA(Ala) + 33 tRNA(Arg) + 29 tRNA(Asn) + 55 tRNA(Asp) + 11 tRNA(Cys) + 26 tRNA(Gln) + 55 tRNA(Glu) + 63 tRNA(Gly) + 17 tRNA(His) + 55 tRNA(Ile) + 58 tRNA(Leu) + 60 tRNA(Lys) + 16 tRNA(Met) + 33 tRNA(Phe) + 40 tRNA(Pro) + 47 tRNA(Ser) + 48 tRNA(Thr) + 8 tRNA(Trp) + 17 tRNA(Tyr) + 48 tRNA(Val) + YGL009C_peptide  (cytoplasm)

18390. r_YGL012W_peptide_translation
   1898 H2O + 949 ATP + 949 GTP + 24 Ala-tRNA(Ala) + 12 Arg-tRNA(Arg) + 16 Asn-tRNA(Asn) + 15 Asp-tRNA(Asp) + 12 Cys-tRNA(Cys) + 15 Gln-tRNA(Gln) + 17 Glu-tRNA(Glu) + 30 Gly-tRNA(Gly) + 15 His-tRNA(His) + 28 Ile-tRNA(Ile) + 52 Leu-tRNA(Leu) + 30 Lys-tRNA(Lys) + 16 Met-tRNA(Met) + 39 Phe-tRNA(Phe) + 23 Pro-tRNA(Pro) + 16 Ser-tRNA(Ser) + 29 Thr-tRNA(Thr) + 20 Trp-tRNA(Trp) + 38 Tyr-tRNA(Tyr) + 27 Val-tRNA(Val) → 1898 H+ + 1898 phosphate + 949 ADP + 949 GDP + 24 tRNA(Ala) + 12 tRNA(Arg) + 16 tRNA(Asn) + 15 tRNA(Asp) + 12 tRNA(Cys) + 15 tRNA(Gln) + 17 tRNA(Glu) + 30 tRNA(Gly) + 15 tRNA(His) + 28 tRNA(Ile) + 52 tRNA(Leu) + 30 tRNA(Lys) + 16 tRNA(Met) + 39 tRNA(Phe) + 23 tRNA(Pro) + 16 tRNA(Ser) + 29 tRNA(Thr) + 20 tRNA(Trp) + 38 tRNA(Tyr) + 27 tRNA(Val) + YGL012W_peptide  (cytoplasm)

18391. r_YGL017W_peptide_translation
   2018 H2O + 1009 ATP + 1009 GTP + 25 Ala-tRNA(Ala) + 21 Arg-tRNA(Arg) + 25 Asn-tRNA(Asn) + 25 Asp-tRNA(Asp) + 15 Cys-tRNA(Cys) + 12 Gln-tRNA(Gln) + 42 Glu-tRNA(Glu) + 33 Gly-tRNA(Gly) + 12 His-tRNA(His) + 32 Ile-tRNA(Ile) + 42 Leu-tRNA(Leu) + 38 Lys-tRNA(Lys) + 18 Met-tRNA(Met) + 22 Phe-tRNA(Phe) + 25 Pro-tRNA(Pro) + 29 Ser-tRNA(Ser) + 21 Thr-tRNA(Thr) + 7 Trp-tRNA(Trp) + 32 Tyr-tRNA(Tyr) + 28 Val-tRNA(Val) → 2018 H+ + 2018 phosphate + 1009 ADP + 1009 GDP + 25 tRNA(Ala) + 21 tRNA(Arg) + 25 tRNA(Asn) + 25 tRNA(Asp) + 15 tRNA(Cys) + 12 tRNA(Gln) + 42 tRNA(Glu) + 33 tRNA(Gly) + 12 tRNA(His) + 32 tRNA(Ile) + 42 tRNA(Leu) + 38 tRNA(Lys) + 18 tRNA(Met) + 22 tRNA(Phe) + 25 tRNA(Pro) + 29 tRNA(Ser) + 21 tRNA(Thr) + 7 tRNA(Trp) + 32 tRNA(Tyr) + 28 tRNA(Val) + YGL017W_peptide  (cytoplasm)

18392. r_YGL022W_peptide_translation
   2878 H2O + 1439 ATP + 1439 GTP + 59 Ala-tRNA(Ala) + 32 Arg-tRNA(Arg) + 19 Asn-tRNA(Asn) + 38 Asp-tRNA(Asp) + 5 Cys-tRNA(Cys) + 14 Gln-tRNA(Gln) + 24 Glu-tRNA(Glu) + 46 Gly-tRNA(Gly) + 12 His-tRNA(His) + 57 Ile-tRNA(Ile) + 72 Leu-tRNA(Leu) + 32 Lys-tRNA(Lys) + 23 Met-tRNA(Met) + 53 Phe-tRNA(Phe) + 26 Pro-tRNA(Pro) + 51 Ser-tRNA(Ser) + 43 Thr-tRNA(Thr) + 21 Trp-tRNA(Trp) + 37 Tyr-tRNA(Tyr) + 55 Val-tRNA(Val) → 2878 H+ + 2878 phosphate + 1439 ADP + 1439 GDP + 59 tRNA(Ala) + 32 tRNA(Arg) + 19 tRNA(Asn) + 38 tRNA(Asp) + 5 tRNA(Cys) + 14 tRNA(Gln) + 24 tRNA(Glu) + 46 tRNA(Gly) + 12 tRNA(His) + 57 tRNA(Ile) + 72 tRNA(Leu) + 32 tRNA(Lys) + 23 tRNA(Met) + 53 tRNA(Phe) + 26 tRNA(Pro) + 51 tRNA(Ser) + 43 tRNA(Thr) + 21 tRNA(Trp) + 37 tRNA(Tyr) + 55 tRNA(Val) + YGL022W_peptide  (cytoplasm)

18393. r_YGL026C_peptide_translation
   2834 H2O + 1417 ATP + 1417 GTP + 64 Ala-tRNA(Ala) + 28 Arg-tRNA(Arg) + 26 Asn-tRNA(Asn) + 40 Asp-tRNA(Asp) + 7 Cys-tRNA(Cys) + 27 Gln-tRNA(Gln) + 42 Glu-tRNA(Glu) + 66 Gly-tRNA(Gly) + 19 His-tRNA(His) + 34 Ile-tRNA(Ile) + 62 Leu-tRNA(Leu) + 44 Lys-tRNA(Lys) + 12 Met-tRNA(Met) + 32 Phe-tRNA(Phe) + 31 Pro-tRNA(Pro) + 43 Ser-tRNA(Ser) + 46 Thr-tRNA(Thr) + 5 Trp-tRNA(Trp) + 19 Tyr-tRNA(Tyr) + 61 Val-tRNA(Val) → 2834 H+ + 2834 phosphate + 1417 ADP + 1417 GDP + 64 tRNA(Ala) + 28 tRNA(Arg) + 26 tRNA(Asn) + 40 tRNA(Asp) + 7 tRNA(Cys) + 27 tRNA(Gln) + 42 tRNA(Glu) + 66 tRNA(Gly) + 19 tRNA(His) + 34 tRNA(Ile) + 62 tRNA(Leu) + 44 tRNA(Lys) + 12 tRNA(Met) + 32 tRNA(Phe) + 31 tRNA(Pro) + 43 tRNA(Ser) + 46 tRNA(Thr) + 5 tRNA(Trp) + 19 tRNA(Tyr) + 61 tRNA(Val) + YGL026C_peptide  (cytoplasm)

18394. r_YGL027C_peptide_translation
   3338 H2O + 1669 ATP + 1669 GTP + 36 Ala-tRNA(Ala) + 33 Arg-tRNA(Arg) + 48 Asn-tRNA(Asn) + 52 Asp-tRNA(Asp) + 8 Cys-tRNA(Cys) + 32 Gln-tRNA(Gln) + 71 Glu-tRNA(Glu) + 50 Gly-tRNA(Gly) + 18 His-tRNA(His) + 52 Ile-tRNA(Ile) + 78 Leu-tRNA(Leu) + 51 Lys-tRNA(Lys) + 20 Met-tRNA(Met) + 49 Phe-tRNA(Phe) + 37 Pro-tRNA(Pro) + 60 Ser-tRNA(Ser) + 36 Thr-tRNA(Thr) + 19 Trp-tRNA(Trp) + 41 Tyr-tRNA(Tyr) + 43 Val-tRNA(Val) → 3338 H+ + 3338 phosphate + 1669 ADP + 1669 GDP + 36 tRNA(Ala) + 33 tRNA(Arg) + 48 tRNA(Asn) + 52 tRNA(Asp) + 8 tRNA(Cys) + 32 tRNA(Gln) + 71 tRNA(Glu) + 50 tRNA(Gly) + 18 tRNA(His) + 52 tRNA(Ile) + 78 tRNA(Leu) + 51 tRNA(Lys) + 20 tRNA(Met) + 49 tRNA(Phe) + 37 tRNA(Pro) + 60 tRNA(Ser) + 36 tRNA(Thr) + 19 tRNA(Trp) + 41 tRNA(Tyr) + 43 tRNA(Val) + YGL027C_peptide  (cytoplasm)

18395. r_YGL037C_peptide_translation
   870 H2O + 435 ATP + 435 GTP + 9 Ala-tRNA(Ala) + 7 Arg-tRNA(Arg) + 9 Asn-tRNA(Asn) + 21 Asp-tRNA(Asp) + 2 Cys-tRNA(Cys) + 6 Gln-tRNA(Gln) + 12 Glu-tRNA(Glu) + 8 Gly-tRNA(Gly) + 12 His-tRNA(His) + 16 Ile-tRNA(Ile) + 14 Leu-tRNA(Leu) + 18 Lys-tRNA(Lys) + 6 Met-tRNA(Met) + 5 Phe-tRNA(Phe) + 10 Pro-tRNA(Pro) + 12 Ser-tRNA(Ser) + 15 Thr-tRNA(Thr) + 5 Trp-tRNA(Trp) + 10 Tyr-tRNA(Tyr) + 20 Val-tRNA(Val) → 870 H+ + 870 phosphate + 435 ADP + 435 GDP + 9 tRNA(Ala) + 7 tRNA(Arg) + 9 tRNA(Asn) + 21 tRNA(Asp) + 2 tRNA(Cys) + 6 tRNA(Gln) + 12 tRNA(Glu) + 8 tRNA(Gly) + 12 tRNA(His) + 16 tRNA(Ile) + 14 tRNA(Leu) + 18 tRNA(Lys) + 6 tRNA(Met) + 5 tRNA(Phe) + 10 tRNA(Pro) + 12 tRNA(Ser) + 15 tRNA(Thr) + 5 tRNA(Trp) + 10 tRNA(Tyr) + 20 tRNA(Val) + YGL037C_peptide  (cytoplasm)

18396. r_YGL038C_peptide_translation
   1926 H2O + 963 ATP + 963 GTP + 19 Ala-tRNA(Ala) + 18 Arg-tRNA(Arg) + 31 Asn-tRNA(Asn) + 38 Asp-tRNA(Asp) + Cys-tRNA(Cys) + 21 Gln-tRNA(Gln) + 18 Glu-tRNA(Glu) + 17 Gly-tRNA(Gly) + 11 His-tRNA(His) + 35 Ile-tRNA(Ile) + 44 Leu-tRNA(Leu) + 38 Lys-tRNA(Lys) + 13 Met-tRNA(Met) + 22 Phe-tRNA(Phe) + 30 Pro-tRNA(Pro) + 51 Ser-tRNA(Ser) + 23 Thr-tRNA(Thr) + 11 Trp-tRNA(Trp) + 18 Tyr-tRNA(Tyr) + 22 Val-tRNA(Val) → 1926 H+ + 1926 phosphate + 963 ADP + 963 GDP + 19 tRNA(Ala) + 18 tRNA(Arg) + 31 tRNA(Asn) + 38 tRNA(Asp) + tRNA(Cys) + 21 tRNA(Gln) + 18 tRNA(Glu) + 17 tRNA(Gly) + 11 tRNA(His) + 35 tRNA(Ile) + 44 tRNA(Leu) + 38 tRNA(Lys) + 13 tRNA(Met) + 22 tRNA(Phe) + 30 tRNA(Pro) + 51 tRNA(Ser) + 23 tRNA(Thr) + 11 tRNA(Trp) + 18 tRNA(Tyr) + 22 tRNA(Val) + YGL038C_peptide  (cytoplasm)

18397. r_YGL040C_peptide_translation
   1374 H2O + 687 ATP + 687 GTP + 34 Ala-tRNA(Ala) + 21 Arg-tRNA(Arg) + 13 Asn-tRNA(Asn) + 24 Asp-tRNA(Asp) + 9 Cys-tRNA(Cys) + 6 Gln-tRNA(Gln) + 19 Glu-tRNA(Glu) + 26 Gly-tRNA(Gly) + 9 His-tRNA(His) + 26 Ile-tRNA(Ile) + 34 Leu-tRNA(Leu) + 15 Lys-tRNA(Lys) + 7 Met-tRNA(Met) + 14 Phe-tRNA(Phe) + 20 Pro-tRNA(Pro) + 19 Ser-tRNA(Ser) + 13 Thr-tRNA(Thr) + 2 Trp-tRNA(Trp) + 14 Tyr-tRNA(Tyr) + 18 Val-tRNA(Val) → 1374 H+ + 1374 phosphate + 687 ADP + 687 GDP + 34 tRNA(Ala) + 21 tRNA(Arg) + 13 tRNA(Asn) + 24 tRNA(Asp) + 9 tRNA(Cys) + 6 tRNA(Gln) + 19 tRNA(Glu) + 26 tRNA(Gly) + 9 tRNA(His) + 26 tRNA(Ile) + 34 tRNA(Leu) + 15 tRNA(Lys) + 7 tRNA(Met) + 14 tRNA(Phe) + 20 tRNA(Pro) + 19 tRNA(Ser) + 13 tRNA(Thr) + 2 tRNA(Trp) + 14 tRNA(Tyr) + 18 tRNA(Val) + YGL040C_peptide  (cytoplasm)

18398. r_YGL047W_peptide_translation
   814 H2O + 407 ATP + 407 GTP + 8 Ala-tRNA(Ala) + 9 Arg-tRNA(Arg) + 6 Asn-tRNA(Asn) + 10 Asp-tRNA(Asp) + 6 Cys-tRNA(Cys) + 13 Gln-tRNA(Gln) + 13 Glu-tRNA(Glu) + 15 Gly-tRNA(Gly) + 4 His-tRNA(His) + 16 Ile-tRNA(Ile) + 20 Leu-tRNA(Leu) + 10 Lys-tRNA(Lys) + 5 Met-tRNA(Met) + 12 Phe-tRNA(Phe) + 8 Pro-tRNA(Pro) + 17 Ser-tRNA(Ser) + 9 Thr-tRNA(Thr) + Trp-tRNA(Trp) + 6 Tyr-tRNA(Tyr) + 15 Val-tRNA(Val) → 814 H+ + 814 phosphate + 407 ADP + 407 GDP + 8 tRNA(Ala) + 9 tRNA(Arg) + 6 tRNA(Asn) + 10 tRNA(Asp) + 6 tRNA(Cys) + 13 tRNA(Gln) + 13 tRNA(Glu) + 15 tRNA(Gly) + 4 tRNA(His) + 16 tRNA(Ile) + 20 tRNA(Leu) + 10 tRNA(Lys) + 5 tRNA(Met) + 12 tRNA(Phe) + 8 tRNA(Pro) + 17 tRNA(Ser) + 9 tRNA(Thr) + tRNA(Trp) + 6 tRNA(Tyr) + 15 tRNA(Val) + YGL047W_peptide  (cytoplasm)

18399. r_YGL055W_peptide_translation
   2046 H2O + 1023 ATP + 1023 GTP + 35 Ala-tRNA(Ala) + 22 Arg-tRNA(Arg) + 24 Asn-tRNA(Asn) + 28 Asp-tRNA(Asp) + 4 Cys-tRNA(Cys) + 15 Gln-tRNA(Gln) + 23 Glu-tRNA(Glu) + 37 Gly-tRNA(Gly) + 21 His-tRNA(His) + 38 Ile-tRNA(Ile) + 42 Leu-tRNA(Leu) + 38 Lys-tRNA(Lys) + 15 Met-tRNA(Met) + 25 Phe-tRNA(Phe) + 18 Pro-tRNA(Pro) + 31 Ser-tRNA(Ser) + 29 Thr-tRNA(Thr) + 15 Trp-tRNA(Trp) + 24 Tyr-tRNA(Tyr) + 27 Val-tRNA(Val) → 2046 H+ + 2046 phosphate + 1023 ADP + 1023 GDP + 35 tRNA(Ala) + 22 tRNA(Arg) + 24 tRNA(Asn) + 28 tRNA(Asp) + 4 tRNA(Cys) + 15 tRNA(Gln) + 23 tRNA(Glu) + 37 tRNA(Gly) + 21 tRNA(His) + 38 tRNA(Ile) + 42 tRNA(Leu) + 38 tRNA(Lys) + 15 tRNA(Met) + 25 tRNA(Phe) + 18 tRNA(Pro) + 31 tRNA(Ser) + 29 tRNA(Thr) + 15 tRNA(Trp) + 24 tRNA(Tyr) + 27 tRNA(Val) + YGL055W_peptide  (cytoplasm)

18400. r_YGL062W_peptide_translation
   4718 H2O + 2359 ATP + 2359 GTP + 102 Ala-tRNA(Ala) + 66 Arg-tRNA(Arg) + 46 Asn-tRNA(Asn) + 77 Asp-tRNA(Asp) + 12 Cys-tRNA(Cys) + 50 Gln-tRNA(Gln) + 75 Glu-tRNA(Glu) + 90 Gly-tRNA(Gly) + 29 His-tRNA(His) + 72 Ile-tRNA(Ile) + 104 Leu-tRNA(Leu) + 65 Lys-tRNA(Lys) + 27 Met-tRNA(Met) + 47 Phe-tRNA(Phe) + 55 Pro-tRNA(Pro) + 60 Ser-tRNA(Ser) + 63 Thr-tRNA(Thr) + 8 Trp-tRNA(Trp) + 31 Tyr-tRNA(Tyr) + 100 Val-tRNA(Val) → 4718 H+ + 4718 phosphate + 2359 ADP + 2359 GDP + 102 tRNA(Ala) + 66 tRNA(Arg) + 46 tRNA(Asn) + 77 tRNA(Asp) + 12 tRNA(Cys) + 50 tRNA(Gln) + 75 tRNA(Glu) + 90 tRNA(Gly) + 29 tRNA(His) + 72 tRNA(Ile) + 104 tRNA(Leu) + 65 tRNA(Lys) + 27 tRNA(Met) + 47 tRNA(Phe) + 55 tRNA(Pro) + 60 tRNA(Ser) + 63 tRNA(Thr) + 8 tRNA(Trp) + 31 tRNA(Tyr) + 100 tRNA(Val) + YGL062W_peptide  (cytoplasm)